One subsystem of SRR9205705.asm1 (Gibbons-Lab/2021_microbiome_course_data), a genome-scale metabolic model of an organism or community that the file does not name: 5 reactions and 4 genes.
The model file names no subsystems; reactions are grouped by the subsystem or pathway that their identifiers have in BiGG, VMH, KEGG or MetaCyc, so a group may be only a fragment of its pathway.

reaction | equation | compartment | EC | gene rule | PMID
FORAMD | Formamide + H2O → Formate + Ammonium | cytosol | 3.5.1.49 | - | -
Inositol catabolic reactions  lumped | 2-Inosose + ATP → ADP + Dihydroxyacetone phosphate + 2 H+ + Malonate semialdehyde | cytosol | - | k141_62_213 | -
Alpha N arabinofuranosidase | Alpha L Arabinan + 3 H2O → 3 L-Arabinose | extracellular space | - | k141_48_21 | -
B phosphoglucomutase | Beta D glucose 6 phosphate ⇌ Beta D Glucose 1 phosphate | cytosol | 5.4.2.6 | k141_37_20 | -
Succinate dehydrogenase | FADH2 [cytosol] + 2 H+ [extracellular space] + Menaquinone 7 [cytosol] → FAD [cytosol] + 2 H+ [cytosol] + Menaquinol 7 [cytosol] | several | - | k141_2_25 | -

Subsystem: Carbohydrates and related molecules